myb71 (jotech/gapseq): purine nucleobases degradation I (anaerobic)
Organism: an organism or community that the file does not name
6 reactions and 5 genes.

- ATP + Acetate ⇌ ADP + Acetylphosphate in the cytosol. ATP:acetate phosphotransferase (EC 2.7.2.1), encoded by MYb71_2_648. KEGG R00315; MetaNetX MNXR95269.
- ATP + Propionate ⇌ ADP + Propionyl phosphate in the cytosol. ATP:propanoate phosphotransferase (EC 2.7.2.15, 2.7.2.1), encoded by MYb71_2_648. KEGG R01353; MetaNetX MNXR106946.
- H2O + 5-10-Methenyltetrahydrofolate ⇌ H+ + 10-Formyltetrahydrofolate in the cytosol. 5,10-Methenyltetrahydrofolate 5-hydrolase(decyclizing) (EC 3.5.4.9), encoded by MYb71_2_831. KEGG R01655; MetaNetX MNXR101748.
- H2O + 10-Formyltetrahydrofolate → H+ + Formate + Tetrahydrofolate in the cytosol. 10-Formyltetrahydrofolate amidohydrolase (EC 3.5.1.10), encoded by MYb71_1_1948. KEGG R00944; MetaNetX MNXR99669.
- NAD + Formate → CO2 + NADH in the cytosol. Formate:NAD+ oxidoreductase (EC 1.17.1.9), encoded by MYb71_2_1876. KEGG R00519; MetaNetX MNXR99475.
- H2O + H+ + Guanine → NH3 + XAN in the cytosol. Guanine aminohydrolase (EC 3.5.4.3), encoded by MYb71_1_391. KEGG R01676; MetaNetX MNXR100464.